A KEGG organism pathway
Organism: Virgibacillus sp. MSP4-1 (Prokaryotes > Bacteria > Bacilli > Virgibacillus)
The steps and any description are KEGG's general ones. This genome's genes are matched to them by orthology.

Reactions:
- 3-Hydroxy-3-(4-methylpent-3-en-1-yl)glutaryl-CoA => 7-Methyl-3-oxo-6-octenoyl-CoA. 3-Hydroxy-3-(4-methylpent-3-en-1-yl)glutaryl-CoA <=> 7-Methyl-3-oxo-6-octenoyl-CoA + Acetate (R08090, EC 4.1.3.4). Catalysed by hydroxymethylglutaryl-CoA lyase: GWK91_02235.
- 7-Methyl-3-oxo-6-octenoyl-CoA => 5-Methylhex-4-enoyl-CoA. 7-Methyl-3-oxo-6-octenoyl-CoA + CoA <=> 5-Methylhex-4-enoyl-CoA + Acetyl-CoA (R08091, EC 2.3.1.16). Catalysed by acetyl-CoA acyltransferase: GWK91_06830, GWK91_06955, GWK91_09430.
- 5-Methyl-3-oxo-4-hexenoyl-CoA => 3-Methylcrotonyl-CoA. 5-Methyl-3-oxo-4-hexenoyl-CoA + CoA <=> 3-Methylcrotonyl-CoA + Acetyl-CoA (R08095, EC 2.3.1.16). Catalysed by acetyl-CoA acyltransferase: GWK91_06830, GWK91_06955, GWK91_09430.

This pathway is Pinene, camphor and geraniol degradation - Virgibacillus sp. MSP4-1.
KEGG pathway vim00907
Class: Metabolism > Metabolism of terpenoids and polyketides
